One subsystem of Generated by homology with MetaCyc database (JunGeng/Microbiota-D3), a genome-scale metabolic model of Alistipes sp. HGB5: 11 reactions and 12 genes.

reaction | equation | compartment | EC | gene rule | PMID
glucokinase;alpha-D-glucopyranose 6-kinase;ATP:D-glucose 6-phosphotransferase;hexokinase | ATP + D-Glucose => ADP + D-glucose-6-phosphate + H+ | system | 2.7.1.1, 2.7.1.2 | WP_009597783.1 | -
phosphohexose isomerase;phosphoglucose isomerase;glucose-6-phosphate isomerase;Glucose-6-phosphate isomerase;glucose 6-phosphate isomerase | D-glucose-6-phosphate <=> beta-D-fructofuranose 6-phosphate | system | 5.3.1.9 | WP_009596512.1 | -
glyceraldehyde-3-phosphate dehydrogenase;NAD-dependent glyceraldehyde-3-phosphate dehydrogenase;NAD+-dependent glyceraldehyde-3-phosphate dehydrogenase;glyceraldehyde 3-phosphate dehydrogenase | D-glyceraldehyde 3-phosphate + NAD+ + phosphate <=> 3-phospho-D-glyceroyl-phosphate + NADH + H+ | system | 1.2.1.12 | WP_009597885.1 | -
phosphoglycerate kinase;3-phosphoglycerate kinase | ATP + 3-phospho-D-glycerate <=> ADP + 3-phospho-D-glyceroyl-phosphate | system | 2.7.2.3 | WP_009597248.1 or WP_009598440.1 | -
acetate kinase | acetate + ATP <=> acetyl phosphate + ADP | system | 2.7.2.1 | WP_009598918.1 | -
2,3-bisphosphoglycerate-independent phosphoglycerate mutase;2,3-bisphosphoglycerate-dependent phosphoglycerate mutase;cofactor-independent phosphoglycerate mutase | 2-phospho-D-glycerate <=> 3-phospho-D-glycerate | system | 5.4.2.12 | WP_009598467.1 | -
enolase;phosphoglycerate enolase;phosphopyruvate hydratase | 2-phospho-D-glycerate <=> phosphoenolpyruvate + H2O | system | 4.2.1.11 | WP_009597099.1 | -
pyruvate kinase | ADP + phosphoenolpyruvate + H+ => ATP + pyruvate | system | 2.7.1.40 | WP_009598842.1 | -
transketolase;sedoheptulose-7-phosphate:D-glyceraldehyde-3-phosphate glycoaldehyde transferase | Sedoheptulose7-phosphate + D-glyceraldehyde 3-phosphate <=> ribose-5-phosphate + D-xylulose 5-phosphate | system | 2.2.1.1 | WP_139022432.1 | -
ribose-5-phosphate isomerase;ribose-5-phosphate isomerase A;ribose 5-phosphate isomerase | ribose-5-phosphate <=> D-ribulose 5-phosphate | system | 5.3.1.6 | WP_009598346.1 | -
ribulose-phosphate 3-epimerase;ribulose phosphate 3-epimerase;pentose-5-phosphate 3-epimerase | D-ribulose 5-phosphate <=> D-xylulose 5-phosphate | system | 5.1.3.1 | WP_009596956.1 | -

Genes: WP_009597783.1, WP_009597885.1, WP_009598918.1, WP_009598467.1, WP_009597099.1, WP_139022432.1, WP_009596956.1, WP_009598346.1, WP_009597248.1, WP_009598440.1, WP_009596512.1, WP_009598842.1

Subsystem: Bifidobacterium shunt